One subsystem of Lactobacillus brevis ATCC 367 (Tjmoutinho/Lactobacillus), a genome-scale metabolic model of Levilactobacillus brevis ATCC 367: 18 reactions and 4 genes.
The model file names no subsystems; reactions are grouped by the subsystem or pathway that their identifiers have in BiGG, VMH, KEGG or MetaCyc, so a group may be only a fragment of its pathway.

- ATP + L-Glutamate + tRNA-Glu => PPi + AMP + H+ + L-Glutamyl-tRNA-Glu in the cytosol. L-Glutamate:tRNA(Glu) ligase (AMP-forming) (EC 6.1.1.17, 6.1.1.24), encoded by 387344_._15_._peg_._559 or 387344_._15_._peg_._79.
- 2 H+ + Cobalt-precorrin 8 <=> Cobyrinate in the cytosol. precorrin-8X methylmutase (EC 5.4.1.2, 5.4.99.60), encoded by 387344_._15_._peg_._1812.
- 3 H+ + Precorrin 8 <=> Hydrogenobyrinate in the cytosol. Precorrin 8X 11,12-methylmutase (EC 5.4.1.2, 5.4.99.61), encoded by 387344_._15_._peg_._1812.
- Nicotinate ribonucleotide + Dimethylbenzimidazole => H+ + Niacin + alpha-Ribazole 5'-phosphate in the cytosol. Nicotinate-nucleotide:dimethylbenzimidazole phospho-D-ribosyltransferase (EC 2.4.2.21), no gene assigned.
- H2O + alpha-Ribazole 5'-phosphate => Phosphate + alpha-Ribazole in the cytosol. alpha-ribazole 5-phosphate phosphatase (EC 3.1.3.73), no gene assigned.
- alpha-Ribazole + Adenosylcobinamide-GDP => H+ + GMP + Calomide in the cytosol. Adenosylcobalamin 5'-phosphate synthase (EC 2.7.8.26), no gene assigned.
- Heme + 2 H+ => Protoporphyrin + Fe2+ in the cytosol. protoheme ferro-lyase (protoporphyrin-forming) (EC 4.99.1.1), no gene assigned.
- 6 H2O + 2 Protoporphyrin => 3 O2 + 2 ProtoporphyrinogenIX in the cytosol. Protoporphyrinogen-IX:oxygen oxidoreductase (EC 1.3.3.4), no gene assigned.
- 2 H2O + 2 CO2 + ProtoporphyrinogenIX => O2 + 2 H+ + CoproporphyrinogenIII in the cytosol. Coproporphyrinogen:oxygen oxidoreductase(decarboxylating) (EC 1.3.3.3), no gene assigned.
- 4 CO2 + CoproporphyrinogenIII => 4 H+ + UroporphyrinogenIII in the cytosol. Uroporphyrinogen-III carboxy-lyase (EC 4.1.1.37), no gene assigned.
- 2 S-Adenosyl-L-methionine + UroporphyrinogenIII => 2 S-Adenosyl-homocysteine + H+ + Precorrin 2 in the cytosol. S-Adenosyl-L-methionine:uroporphyrin-III C-methyltransferase (EC 2.1.1.107), no gene assigned.
- NAD + Precorrin 2 => NADH + 2 H+ + Sirohydrochlorin in the cytosol. S-Adenosyl-L-methionine:uroporphyrin-III C-methyltransferase (EC 1.3.1.76), no gene assigned.
- Sirohydrochlorin + Fe2+ => 2 H+ + Siroheme in the cytosol. S-Adenosyl-L-methionine:uroporphyrin-III C-methyltransferase (EC 4.99.1.4), no gene assigned.
- ATP + H+ + Cobinamide => Triphosphate + Adenosyl cobinamide in the cytosol. ATP:cobinamide Cobeta-adenosyltransferase (EC 2.5.1.17), no gene assigned.
- ATP + Adenosyl cobinamide <=> ADP + H+ + Adenosyl cobinamide phosphate in the cytosol. Adenosyl cobinamide kinase (EC 2.7.1.156), encoded by 387344_._15_._peg_._1649.
- GTP + Adenosyl cobinamide <=> GDP + H+ + Adenosyl cobinamide phosphate in the cytosol. rxn04413 (EC 2.7.1.156), encoded by 387344_._15_._peg_._1649.
- GTP + Adenosyl cobinamide phosphate => PPi + H+ + Adenosylcobinamide-GDP in the cytosol. Adenosyl cobinamide phosphate guanyltransferase (EC 2.7.7.62), no gene assigned.
- 2 H2O + 4 fe3 => O2 + 4 H+ + 4 Fe2+ in the cytosol. Fe(II):oxygen oxidoreductase (EC 1.16.3.1), no gene assigned.

Genes: 387344_._15_._peg_._559, 387344_._15_._peg_._79, 387344_._15_._peg_._1649, 387344_._15_._peg_._1812

Subsystem: Porphyrin and chlorophyll metabolism